One subsystem of AGORA2 Enterococcus faecium E1626, a genome-scale metabolic model of Enterococcus faecium E1626, version 2.01: 5 reactions and 5 genes.

1. Malate Dehydrogenase, EC 1.1.1.299, 1.1.1.37
   L-malate + NAD+ <=> H+ + NADH + Oxaloacetate  (cytosol)
   Genes: 1138907.3.2412_38.peg or 1138907.3.574_38.peg

2. phosphoenolpyruvate carboxykinase, EC 4.1.1.49
   ATP + Oxaloacetate <=> ADP + CO2 + Phosphoenolpyruvate  (cytosol)
   Genes: OIQ_RS13655

3. malic enzyme (NAD), EC 1.1.1.38
   L-malate + NAD+ => CO2 + NADH + Pyruvate  (cytosol)
   Genes: OIQ_RS12620

4. fumarate reductase, EC 1.3.99.1
   Fumarate + Ubiquinol-8 => Ubiquinone-8 + Succinate  (cytosol)

5. succinate dehydrogenase, EC 1.3.5.2
   FAD + Succinate <=> FADH2 + Fumarate  (cytosol)
   Genes: OIQ_RS12770

Subsystem: Citric acid cycle